Vitamin B12 metabolism in Homo sapiens
Subsystem of Generic genome-scale metabolic model of Homo sapiens (vttresearch/Comp2GPR), a genome-scale metabolic model of Homo sapiens. It holds 3 reactions and 2 genes.
The model file names no subsystems; reactions are grouped by the subsystem or pathway that their identifiers have in BiGG, VMH, KEGG or MetaCyc, so a group may be only a fragment of its pathway.

- cob(II)alamin + SAM → SAH + Methylcobalamin in the cytosol. Methionine Synthase (EC 2.1.1.13), no gene assigned. PMID 10377254.
- cob(II)alamin [cytosol] → cob(II)alamin [mitochondria]. transport of cob(II)alamin (cytosol to mitochondria), encoded by MMAA.
- ATP + cob(I)alamin + H+ ⇌ cobamide-coenzyme + triphosphate in the mitochondria. ATP:cob(I)alamin Co-beta-adenosyltransferase (EC 2.5.1.17), encoded by MMAB or MMAA.